Reactions with no subsystem in Lactiplantibacillus plantarum (part 2 of 2)
Subsystem of Lactobacillus plantarum strain RI-123 (Tjmoutinho/Lactobacillus), a genome-scale metabolic model of Lactiplantibacillus plantarum. It holds 280 reactions and 246 genes.

140. 12-methyl-3-hydroxy-tetra-decanoyl-ACP hydro-lyase, EC 4.2.1.0
   12-methyl-3-hydroxy-tetra-decanoyl-ACP => H2O + 12-methyl-trans-tetra-dec-2-enoyl-ACP  (cytosol)

141. 12-methyl-trans-tetra-dec-2-enoyl-ACP:NAD+ oxidoreductase (A-specific), EC 1.3.1.0
   NADH + H+ + 12-methyl-trans-tetra-dec-2-enoyl-ACP => NAD + 12-methyl-tetra-decanoyl-ACP  (cytosol)
   Genes: 1590_._368_._peg_._391

142. 12-methyl-tetra-decanoyl-ACP:malonyl-[acyl-carrier-protein] C-acyltransferase (decarboxylating), EC 2.3.1.0
   Malonyl-acyl-carrierprotein- + 12-methyl-tetra-decanoyl-ACP => CO2 + ACP + 14-methyl-3-oxo-hexa-decanoyl-ACP  (cytosol)
   Genes: (1590_._368_._peg_._1370 or 1590_._368_._peg_._381) and 1590_._368_._peg_._385

143. 14-methyl-3-oxo-hexa-decanoyl-ACP:NADP+ oxidoreductase, EC 1.1.1.0
   NADPH + H+ + 14-methyl-3-oxo-hexa-decanoyl-ACP => NADP + 14-methyl-3-hydroxy-hexa-decanoyl-ACP  (cytosol)

144. 14-methyl-3-hydroxy-hexa-decanoyl-ACP hydro-lyase, EC 4.2.1.0
   14-methyl-3-hydroxy-hexa-decanoyl-ACP => H2O + 14-methyl-trans-hexa-dec-2-enoyl-ACP  (cytosol)

145. 14-methyl-trans-hexa-dec-2-enoyl-ACP:NAD+ oxidoreductase (A-specific), EC 1.3.1.0
   NADH + H+ + 14-methyl-trans-hexa-dec-2-enoyl-ACP => NAD + 14-methyl-hexa-decanoyl-ACP  (cytosol)
   Genes: 1590_._368_._peg_._391

146. DNA replication
   => DNA replication  (cytosol)
   Genes: 1590_._368_._peg_._1416 and 1590_._368_._peg_._1820 and 1590_._368_._peg_._1963 and 1590_._368_._peg_._20 and 1590_._368_._peg_._2075 and 1590_._368_._peg_._26 and 1590_._368_._peg_._2649 and 1590_._368_._peg_._2650 and 1590_._368_._peg_._3035 and 1590_._368_._peg_._3036 and 1590_._368_._peg_._3045 and 1590_._368_._peg_._3076 and 1590_._368_._peg_._333 and 1590_._368_._peg_._349 and 1590_._368_._peg_._807 and 1590_._368_._peg_._808 and 1590_._368_._peg_._811 and 1590_._368_._peg_._812 and 1590_._368_._peg_._814

147. ATP:guanidinoethyyl-methyl-phosphate phosphotransferase, EC 2.7.3.7
   ATP + Guanidinoethyl methyl phosphate <=> ADP + H+ + N'-Phosphoguanidinoethyl methyl phosphate  (cytosol)
   Genes: 1590_._368_._peg_._154

148. ATP:D-ribose-5-phosphate 1-phosphotransferase, EC 2.7.1.18
   ATP + H+ + ribose-5-phosphate <=> ADP + Ribose 1,5-bisphosphate  (cytosol)
   Genes: 1590_._368_._peg_._2282

149. isopentadecanoyl-lipoteichoic acid synthesis (n=24), linked, glucose substituted, EC 2.4.1.52
   24 UDP-glucose + Isopentadecanoyllipoteichoic acid (n=24), linked, unsubstituted <=> 24 UDP + Isopentadecanoyllipoteichoic acid (n=24), linked, glucose substituted  (cytosol)
   Genes: 1590_._368_._peg_._1671 or 1590_._368_._peg_._1677 or 1590_._368_._peg_._1678 or 1590_._368_._peg_._1679

150. isohexadecanoyl-phosphatidate cytidylyltransferase, EC 2.7.7.41
   CTP + 1,2-diisohexadecanoyl-sn-glycerol 3-phosphate <=> PPi + H+ + CDP-1,2-diisohexadecanoylglycerol  (cytosol)
   Genes: 1590_._368_._peg_._1487

151. rxn03463, EC 2.4.99.8
   CMP-N-acetylneuraminate + GT1a <=> CMP + H+ + GQ1  (cytosol)
   Genes: 1590_._368_._peg_._321

152. Lactose galactohydrolase, EC 3.2.1.108, 3.2.1.23
   H2O + LACT <=> D-Glucose + Galactose  (cytosol)
   Genes: 1590_._368_._peg_._2498 or 1590_._368_._peg_._2485 or 1590_._368_._peg_._2499 or 1590_._368_._peg_._2485

153. Maltodextrin glucosidase (maltopentaose)
   H2O + Maltopentaose <=> D-Glucose + Maltotetraose  (cytosol)
   Genes: 1590_._368_._peg_._1269 or 1590_._368_._peg_._1283 or 1590_._368_._peg_._1286

154. Maltodextrin glucosidase (maltohexaose)
   H2O + Maltohexaose <=> D-Glucose + Maltopentaose  (cytosol)
   Genes: 1590_._368_._peg_._1269 or 1590_._368_._peg_._1283 or 1590_._368_._peg_._1286

155. Maltodextrin glucosidase (maltotetraose)
   H2O + Maltotetraose <=> D-Glucose + Amylotriose  (cytosol)
   Genes: 1590_._368_._peg_._1269 or 1590_._368_._peg_._1283 or 1590_._368_._peg_._1286

156. D-glucose aldose-ketose-isomerase, EC 5.3.1.5
   D-Glucose <=> D-Fructose  (cytosol)
   Genes: 1590_._368_._peg_._2800

157. ATP:D-fructose 6-phosphotransferase, EC 2.7.1.1, 2.7.1.4
   ATP + D-Fructose <=> ADP + H+ + D-fructose-6-phosphate  (cytosol)
   Genes: 1590_._368_._peg_._1113 or 1590_._368_._peg_._1279 or 1590_._368_._peg_._759

158. ITP:D-fructose-6-phosphate 1-phosphotransferase, EC 2.7.1.11
   ITP + D-fructose-6-phosphate <=> H+ + IDP + D-fructose-1,6-bisphosphate  (cytosol)
   Genes: 1590_._368_._peg_._1695 or 1590_._368_._peg_._532

159. UTP:D-fructose-6-phosphate 1-phosphotransferase, EC 2.7.1.11
   UTP + D-fructose-6-phosphate <=> UDP + H+ + D-fructose-1,6-bisphosphate  (cytosol)
   Genes: 1590_._368_._peg_._1695 or 1590_._368_._peg_._532

160. ADP:D-fructose-6-phosphate 1-phosphotransferase, EC 2.7.1.146
   ADP + D-fructose-6-phosphate <=> AMP + 2 H+ + D-fructose-1,6-bisphosphate  (cytosol)
   Genes: 1590_._368_._peg_._2436 or 1590_._368_._peg_._781

161. CTP:D-fructose-6-phosphate 1-phosphotransferase, EC 2.7.1.11
   CTP + D-fructose-6-phosphate <=> H+ + CDP + D-fructose-1,6-bisphosphate  (cytosol)
   Genes: 1590_._368_._peg_._1695 or 1590_._368_._peg_._532

162. D-Mannitol-1-phosphate:NAD+ 5-oxidoreductase, EC 1.1.1.17
   NAD + D-mannitol-1-phosphate <=> NADH + H+ + D-fructose-6-phosphate  (cytosol)
   Genes: 1590_._368_._peg_._1322 or 1590_._368_._peg_._1322

163. D-mannose-6-phosphate aldose-ketose-isomerase, EC 5.3.1.8
   D-mannose-6-phosphate <=> D-fructose-6-phosphate  (cytosol)
   Genes: 1590_._368_._peg_._2279

164. D-glucose-6-phosphate aldose-ketose-isomerase, EC 5.3.1.9
   D-glucose-6-phosphate <=> D-fructose-6-phosphate  (cytosol)
   Genes: 1590_._368_._peg_._2800

165. Maltodextrin glucosidase (maltoheptaose)
   H2O + Maltoheptaose <=> D-Glucose + Maltohexaose  (cytosol)
   Genes: 1590_._368_._peg_._1269 or 1590_._368_._peg_._1283 or 1590_._368_._peg_._1286

166. Gal-beta1->3GalNAc-beta1->4Gal-beta1->4Glc-beta1->1'Cer galactohydrolase, EC 3.2.1.23
   H2O + GA1 <=> Galactose + GA2  (cytosol)
   Genes: 1590_._368_._peg_._2485

167. ATP:nucleoside-phosphate phosphotransferase, EC 2.7.4.4
   ATP + Nucleoside phosphate <=> ADP + NDP  (cytosol)
   Genes: 1590_._368_._peg_._330

168. myristoyl-lipoteichoic acid synthesis (n=24), unlinked, D-alanine substituted
   24 ATP + 24 D-Alanine + Myristoyllipoteichoic acid (n=24), linked, unsubstituted => 24 PPi + 24 AMP + 50 H+ + Myristoyllipoteichoic acid (n=24), linked, D-alanine substituted  (cytosol)
   Genes: 1590_._368_._peg_._1517

169. L-Serine hydro-lyase (adding homocysteine), EC 4.2.1.22
   L-Serine + Homocysteine <=> H2O + Cystathionine  (cytosol)
   Genes: 1590_._368_._peg_._2152 or 1590_._368_._peg_._2152

170. CDP-diacylglycerol synthetase (n-C14:1), EC 2.7.7.41
   CTP + 1,2-ditetradec-7-enoyl-sn-glycerol 3-phosphate <=> PPi + H+ + CDP-1,2-ditetradec-7-enoylglycerol  (cytosol)
   Genes: 1590_._368_._peg_._1487

171. NADH dehydrogenase (menaquinone-8 & 0 protons), EC 1.6.5.3
   NADH + H+ + Menaquinone 8 => NAD + Menaquinol 8  (cytosol)
   Genes: 1590_._368_._peg_._2103

172. quinone reductase, EC 1.6.5.2, 1.6.5.3
   NADH + H+ + 2-Demethylmenaquinone 8 => NAD + 2-Demethylmenaquinol 8  (cytosol)
   Genes: 1590_._368_._peg_._2103

173. rxn03185, EC 2.4.99.8
   CMP-N-acetylneuraminate + GD1a <=> CMP + H+ + GT1b  (cytosol)
   Genes: 1590_._368_._peg_._321

174. rxn02687, EC 1.1.1.379, 1.2.1.-
   NAD + (R)-Mandelate <=> NADH + H+ + Benzoylformate  (cytosol)
   Genes: 1590_._368_._peg_._2186

175. ATP:sedoheptulose 1-phosphotransferase, EC 2.7.1.3
   ATP + Volemulose <=> ADP + Sedoheptulose 1-phosphate  (cytosol)
   Genes: 1590_._368_._peg_._211

176. reduced-riboflavin:NAD+ oxidoreductase, EC 1.5.1.30, 1.5.1.41
   NADH + 2 H+ + Riboflavin <=> NAD + Reduced riboflavin  (cytosol)
   Genes: 1590_._368_._peg_._318

177. 2-Acetolactate carboxy-lyase, EC 4.1.1.5
   H+ + ALCTT => CO2 + ACTN  (cytosol)
   Genes: 1590_._368_._peg_._1507

178. NAD kinase (dTTP), EC 2.7.1.23
   NAD + TTP <=> NADP + H+ + dTDP  (cytosol)
   Genes: 1590_._368_._peg_._2768

179. methionyl aminopeptidase
   H2O + gly-pro-L => Glycine + L-Proline  (cytosol)
   Genes: 1590_._368_._peg_._2151 or 1590_._368_._peg_._314

180. isotetradecanoyl-phosphatidate cytidylyltransferase, EC 2.7.7.41
   CTP + 1,2-diisotetradecanoyl-sn-glycerol 3-phosphate <=> PPi + H+ + CDP-1,2-diisotetradecanoylglycerol  (cytosol)
   Genes: 1590_._368_._peg_._1487

181. lactate oxidation, EC 1.1.2.3
   L-Lactate + Ubiquinone-8 => Pyruvate + Ubiquinol-8  (cytosol)
   Genes: 1590_._368_._peg_._1185 or 1590_._368_._peg_._2309 or 1590_._368_._peg_._3091 or 1590_._368_._peg_._3242 or 1590_._368_._peg_._601

182. 2-Acetolactate pyruvate-lyase (carboxylating), EC 2.2.1.6
   TPP + ALCTT <=> Pyruvate + 2-Hydroxyethyl-ThPP  (cytosol)
   Genes: 1590_._368_._peg_._527

183. Biuret amidohydrolase, EC 3.5.1.84
   H2O + H+ + Biuret <=> CO2 + NH3 + Urea  (cytosol)
   Genes: 1590_._368_._peg_._2710 or 1590_._368_._peg_._899

184. D-ribose aldose-ketose-isomerase, EC 5.3.1.20
   D-Ribose <=> D-Ribulose  (cytosol)
   Genes: 1590_._368_._peg_._368

185. isopentadecanoyl-lipoteichoic acid synthesis (n=24), unlinked, D-alanine substituted
   24 ATP + 24 D-Alanine + Isopentadecanoyllipoteichoic acid (n=24), linked, unsubstituted => 24 PPi + 24 AMP + 48 H+ + Isopentadecanoyllipoteichoic acid (n=24), linked, D-alanine substituted  (cytosol)
   Genes: 1590_._368_._peg_._1517

186. 14-methyl-trans-pentadec-2-enoyl-ACP:NAD+ oxidoreductase (A-specific), EC 1.3.1.0
   NADH + H+ + 14-methyl-trans-pentadec-2-enoyl-ACP => NAD + 14-methyl-pentadecanoyl-ACP  (cytosol)
   Genes: 1590_._368_._peg_._391

187. Undecaprenyl-diphospho-N-acetylmuramoyl-(N-acetylglucosamine)-, EC 6.3.1.2
   ATP + NH3 + Undecaprenyl-diphospho-N-acetylmuramoyl-(N-acetylglucosamine)-L-alanyl-D-glutamyl-L-lysyl-D-alanyl-D-alanine => ADP + Phosphate + H+ + Undecaprenyl-diphospho-N-acetylmuramoyl-(N-acetylglucosamine)-L-alanyl-D-glutaminyl-L-lysyl-D-alanyl-D-alanine  (cytosol)
   Genes: 1590_._368_._peg_._302

188. 10-methyl-trans-undec-2-enoyl-ACP:NAD+ oxidoreductase (A-specific), EC 1.3.1.0
   NADH + H+ + 10-methyl-trans-undec-2-enoyl-ACP => NAD + 10-methyl-undecanoyl-ACP  (cytosol)
   Genes: 1590_._368_._peg_._391

189. 10-methyl-undecanoyl-ACP:malonyl-[acyl-carrier-protein] C-acyltransferase (decarboxylating), EC 2.3.1.0
   Malonyl-acyl-carrierprotein- + 10-methyl-undecanoyl-ACP => CO2 + ACP + 12-methyl-3-oxo-tridecanoyl-ACP  (cytosol)
   Genes: (1590_._368_._peg_._1370 or 1590_._368_._peg_._381) and 1590_._368_._peg_._385

190. 6-methyl-trans-hept-2-enoyl-ACP:NAD+ oxidoreductase (A-specific), EC 1.3.1.0
   NADH + H+ + 6-methyl-trans-hept-2-enoyl-ACP => NAD + 6-methyl-heptanoyl-ACP  (cytosol)
   Genes: 1590_._368_._peg_._391

191. 6-methyl-heptanoyl-ACP:malonyl-[acyl-carrier-protein] C-acyltransferase (decarboxylating), EC 2.3.1.0
   Malonyl-acyl-carrierprotein- + 6-methyl-heptanoyl-ACP => CO2 + ACP + 8-methyl-3-oxo-nonanoyl-ACP  (cytosol)
   Genes: (1590_._368_._peg_._1370 or 1590_._368_._peg_._381) and 1590_._368_._peg_._385

192. guanylate kinase (GMP:dATP)
   H+ + dATP + GMP <=> GDP + dADP  (cytosol)
   Genes: 1590_._368_._peg_._330

193. rxn03282, EC 1.1.1.1
   NAD + 5beta-Cholestane-3alpha,7alpha,26-triol <=> NADH + H+ + 3alpha,7alpha-Dihydroxy-5beta-cholestan-26-al  (cytosol)
   Genes: 1590_._368_._peg_._1258 or 1590_._368_._peg_._2086 or 1590_._368_._peg_._376 or 1590_._368_._peg_._783 or 1590_._368_._peg_._958

194. Isomaltose 6-alpha-D-glucanohydrolase, EC 3.2.1.10
   H2O + Brachiose => 2 D-Glucose  (cytosol)
   Genes: 1590_._368_._peg_._1269 or 1590_._368_._peg_._1283 or 1590_._368_._peg_._1286

195. RNA transcription
   => RNA transcription  (cytosol)
   Genes: 1590_._368_._peg_._1494 and 1590_._368_._peg_._1548 and 1590_._368_._peg_._348 and 1590_._368_._peg_._538 and 1590_._368_._peg_._539 and 1590_._368_._peg_._569 and 1590_._368_._peg_._805 and 1590_._368_._peg_._837 and 1590_._368_._peg_._838

196. farnesyl-diphosphate:farnesyl-diphosphate farnesyltransferase (4,4'-diapophytoene forming), EC 2.5.1.96
   2 PPi + 2 H+ + Dehydrosqualene => 2 Farnesyldiphosphate  (cytosol)
   Genes: 1590_._368_._peg_._2683

197. N-Methylhexanamide amidohydrolase, EC 3.5.1.39
   H2O + N-Methylhexanamide <=> Methanamine + Hexanoate  (cytosol)
   Genes: 1590_._368_._peg_._2394

198. CDP-diacylglycerol synthetase (n-C12:0), EC 2.7.7.41
   CTP + 1,2-didodecanoyl-sn-glycerol 3-phosphate <=> PPi + H+ + CDP-1,2-didodecanoylglycerol  (cytosol)
   Genes: 1590_._368_._peg_._1487

199. alpha-D-Hexose 1-phosphate 1,6-phosphomutase, EC 5.4.2.2
   alpha-D-Hexose 1-phosphate <=> alpha-D-Hexose 6-phosphate  (cytosol)
   Genes: 1590_._368_._peg_._832 or 1590_._368_._peg_._859

200. aldehyde dehydrogenase (aminoacetaldehyde, NAD)
   H2O + NAD + Aminoacetaldehyde => NADH + Glycine + 2 H+  (cytosol)
   Genes: 1590_._368_._peg_._845

201. Acetyl-CoA:maltose O-acetyltransferase, EC 2.3.1.79
   Acetyl-CoA + Maltose => CoA + Acetyl-maltose  (cytosol)
   Genes: 1590_._368_._peg_._1631

202. isotetradecanoyl-lipoteichoic acid synthesis (n=24), unlinked, D-alanine substituted
   24 ATP + 24 D-Alanine + Isotetradecanoyllipoteichoic acid (n=24), linked, unsubstituted => 24 PPi + 24 AMP + 48 H+ + Isotetradecanoyllipoteichoic acid (n=24), linked, D-alanine substituted  (cytosol)
   Genes: 1590_._368_._peg_._1517

203. aminopeptidase, EC 3.4.13.18
   H2O + Ala-Leu => L-Alanine + L-Leucine  (cytosol)
   Genes: 1590_._368_._peg_._2151 or 1590_._368_._peg_._314

204. Secondary_alcohol:NAD+ oxidoreductase, EC 1.1.1.1
   NAD + Secondary alcohol <=> NADH + H+ + Ketone  (cytosol)
   Genes: 1590_._368_._peg_._1258 or 1590_._368_._peg_._2086 or 1590_._368_._peg_._376 or 1590_._368_._peg_._783 or 1590_._368_._peg_._958

205. myristoyl-lipoteichoic acid synthesis (n=24), linked, glucose substituted, EC 2.4.1.52
   24 UDP-glucose + Myristoyllipoteichoic acid (n=24), linked, unsubstituted <=> 24 UDP + Myristoyllipoteichoic acid (n=24), linked, glucose substituted  (cytosol)
   Genes: 1590_._368_._peg_._1671 or 1590_._368_._peg_._1677 or 1590_._368_._peg_._1678 or 1590_._368_._peg_._1679

206. Protein biosynthesis
   => Protein biosynthesis  (cytosol)
   Genes: (1590_._368_._peg_._1347 or 1590_._368_._peg_._291) and (1590_._368_._peg_._2235 or 1590_._368_._peg_._2762) and (1590_._368_._peg_._254 or 1590_._368_._peg_._445) and (1590_._368_._peg_._3128 or 1590_._368_._peg_._533) and 1590_._368_._peg_._1341 and 1590_._368_._peg_._1342 and 1590_._368_._peg_._1352 and 1590_._368_._peg_._1353 and 1590_._368_._peg_._1417 and 1590_._368_._peg_._1418 and 1590_._368_._peg_._1482 and 1590_._368_._peg_._1530 and 1590_._368_._peg_._1531 and 1590_._368_._peg_._1538 and 1590_._368_._peg_._1545 and 1590_._368_._peg_._1546 and 1590_._368_._peg_._1683 and 1590_._368_._peg_._1737 and 1590_._368_._peg_._1821 and 1590_._368_._peg_._1823 and 1590_._368_._peg_._1824 and 1590_._368_._peg_._1857 and 1590_._368_._peg_._1858 and 1590_._368_._peg_._1966 and 1590_._368_._peg_._1967 and 1590_._368_._peg_._1968 and 1590_._368_._peg_._2330 and 1590_._368_._peg_._2377 and 1590_._368_._peg_._2413 and 1590_._368_._peg_._2739 and 1590_._368_._peg_._284 and 1590_._368_._peg_._3079 and 1590_._368_._peg_._3084 and 1590_._368_._peg_._311 and 1590_._368_._peg_._3120 and 1590_._368_._peg_._313 and 1590_._368_._peg_._3155 and 1590_._368_._peg_._3174 and 1590_._368_._peg_._334 and 1590_._368_._peg_._342 and 1590_._368_._peg_._353 and 1590_._368_._peg_._357 and 1590_._368_._peg_._541 and 1590_._368_._peg_._542 and 1590_._368_._peg_._544 and 1590_._368_._peg_._545 and 1590_._368_._peg_._546 and 1590_._368_._peg_._547 and 1590_._368_._peg_._548 and 1590_._368_._peg_._549 and 1590_._368_._peg_._550 and 1590_._368_._peg_._551 and 1590_._368_._peg_._552 and 1590_._368_._peg_._553 and 1590_._368_._peg_._554 and 1590_._368_._peg_._555 and 1590_._368_._peg_._556 and 1590_._368_._peg_._557 and 1590_._368_._peg_._558 and 1590_._368_._peg_._559 and 1590_._368_._peg_._560 and 1590_._368_._peg_._561 and 1590_._368_._peg_._562 and 1590_._368_._peg_._563 and 1590_._368_._peg_._567 and 1590_._368_._peg_._568 and 1590_._368_._peg_._570 and 1590_._368_._peg_._582 and 1590_._368_._peg_._583 and 1590_._368_._peg_._806 and 1590_._368_._peg_._813 and 1590_._368_._peg_._815 and 1590_._368_._peg_._817

207. aldehyde dehydrogenase (glyoxylate, NAD)
   H2O + NAD + Glyoxalate <=> NADH + 2 H+ + Oxalate  (cytosol)
   Genes: 1590_._368_._peg_._845

208. CDP-diacylglycerol synthetase (n-C16:1), EC 2.7.7.41
   CTP + 1,2-dihexadec-9-enoyl-sn-glycerol 3-phosphate <=> PPi + H+ + CDP-1,2-dihexadec-9-enoylglycerol  (cytosol)
   Genes: 1590_._368_._peg_._1487

209. anteisopentadecanoyl-phosphatidate cytidylyltransferase, EC 2.7.7.41
   CTP + 1,2-dianteisopentadecanoyl-sn-glycerol 3-phosphate <=> PPi + H+ + CDP-1,2-dianteisopentadecanoylglycerol  (cytosol)
   Genes: 1590_._368_._peg_._1487

210. palmitoyl-lipoteichoic acid synthesis (n=24), unlinked, D-alanine substituted
   24 ATP + 24 D-Alanine + Palmitoyllipoteichoic acid (n=24), linked, unsubstituted => 24 PPi + 24 AMP + 48 H+ + Palmitoyllipoteichoic acid (n=24), linked, D-alanine substituted  (cytosol)
   Genes: 1590_._368_._peg_._1517

211. isohexadecanoyl-lipoteichoic acid synthesis (n=24), unlinked, D-alanine substituted
   24 ATP + 24 D-Alanine + Isohexadecanoyllipoteichoic acid (n=24), linked, unsubstituted => 24 PPi + 24 AMP + 48 H+ + Isohexadecanoyllipoteichoic acid (n=24), linked, D-alanine substituted  (cytosol)
   Genes: 1590_._368_._peg_._1517

212. Maltodextrin glucosidase (dextrin)
   5 H2O + Dextrin => 6 D-Glucose  (cytosol)
   Genes: 1590_._368_._peg_._1269 or 1590_._368_._peg_._1283 or 1590_._368_._peg_._1286

213. anteisopentadecanoyl-lipoteichoic acid synthesis (n=24), linked, glucose substituted, EC 2.4.1.52
   24 UDP-glucose + Anteisopentadecanoyllipoteichoic acid (n=24), linked, unsubstituted <=> 24 UDP + Anteisopentadecanoyllipoteichoic acid (n=24), linked, glucose substituted  (cytosol)
   Genes: 1590_._368_._peg_._1671 or 1590_._368_._peg_._1677 or 1590_._368_._peg_._1678 or 1590_._368_._peg_._1679

214. UDPglucosamine 4-epimerase, EC 5.1.3.16
   UDP-glucosamine <=> UDP-galactosamine  (cytosol)
   Genes: 1590_._368_._peg_._1436 or 1590_._368_._peg_._2496 or 1590_._368_._peg_._2573 or 1590_._368_._peg_._30

215. Arbutin 6-phosphate glucohydrolase, EC 3.2.1.86
   H2O + Arbutin-6P <=> D-glucose-6-phosphate + Quinol  (cytosol)
   Genes: 1590_._368_._peg_._1028 or 1590_._368_._peg_._1656 or 1590_._368_._peg_._1657 or 1590_._368_._peg_._1660 or 1590_._368_._peg_._1747 or 1590_._368_._peg_._2559 or 1590_._368_._peg_._3168 or 1590_._368_._peg_._630 or 1590_._368_._peg_._631

216. trehalose 6-phosphate:phosphate b-D-glucosyltransferase, EC 2.4.1.216
   Phosphate + Trehalose 6-phosphate <=> D-glucose-6-phosphate + beta-D-Glucose 1-phosphate  (cytosol)
   Genes: 1590_._368_._peg_._833

217. 6-phospho-beta-glucosidase
   H2O + Salicin-6P => D-glucose-6-phosphate + Saligenin  (cytosol)
   Genes: 1590_._368_._peg_._1028 or 1590_._368_._peg_._1656 or 1590_._368_._peg_._1657 or 1590_._368_._peg_._1660 or 1590_._368_._peg_._1747 or 1590_._368_._peg_._2559 or 1590_._368_._peg_._3168 or 1590_._368_._peg_._630 or 1590_._368_._peg_._631

218. citrate oxaloacetate-lyase (forming acetate from the pro-S carboxymethyl group of citrate), EC 4.1.3.6
   Citrate <=> Acetate + Oxaloacetate  (cytosol)
   Genes: 1590_._368_._peg_._607 or 1590_._368_._peg_._608 or 1590_._368_._peg_._606

219. ATP:erythritol 4-phosphotransferase, EC 2.7.1.27
   ATP + Phycite <=> ADP + D-Erythritol 4-phosphate  (cytosol)
   Genes: 1590_._368_._peg_._147 or 1590_._368_._peg_._3224

220. 3-Oxooctodecanoyl-ACP:malonyl-[acyl-carrier-protein] C-acyltransferase (decarboxylating), EC 2.3.1.0
   hexadecanoyl-acp + Malonyl-acyl-carrierprotein- => CO2 + ACP + 3-Oxooctodecanoyl-ACP  (cytosol)
   Genes: (1590_._368_._peg_._1370 or 1590_._368_._peg_._381) and 1590_._368_._peg_._385

221. rxn04132
   H2O + 5-Hydroxyisourate => CO2 + H+ + (R)-Allantoin  (cytosol)

222. L-Lactate dehydrogenase (menaquinone), EC 1.1.2.3
   L-Lactate + Menaquinone 8 => Pyruvate + Menaquinol 8  (cytosol)
   Genes: 1590_._368_._peg_._1185 or 1590_._368_._peg_._2309 or 1590_._368_._peg_._3091 or 1590_._368_._peg_._3242 or 1590_._368_._peg_._601

223. anteisopentadecanoyl-lipoteichoic acid synthesis (n=24), unlinked, D-alanine substituted
   24 ATP + 24 D-Alanine + Anteisopentadecanoyllipoteichoic acid (n=24), linked, unsubstituted => 24 PPi + 24 AMP + 47 H+ + Anteisopentadecanoyllipoteichoic acid (n=24), linked, D-alanine substituted  (cytosol)
   Genes: 1590_._368_._peg_._1517

224. Se-Adenosylselenohomocysteine hydrolase, EC 3.3.1.1
   H2O + Se-Adenosylselenohomocysteine <=> Adenosine + Selenohomocysteine  (cytosol)
   Genes: 1590_._368_._peg_._371

225. L-Serine hydro-lyase (adding homocysteine), EC 4.2.1.22
   L-Serine + Selenohomocysteine <=> H2O + Selenocystathionine  (cytosol)
   Genes: 1590_._368_._peg_._2152

226. ATP:protein-L-histidine N(pi)-phosphotransferase, EC 2.7.13.1
   ATP + Protein histidine <=> ADP + H+ + Protein N-pros-phosphohistidine  (cytosol)
   Genes: 1590_._368_._peg_._1302 or 1590_._368_._peg_._2106 or 1590_._368_._peg_._2444

227. isotetradecanoyl-lipoteichoic acid synthesis (n=24), linked, glucose substituted, EC 2.4.1.52
   24 UDP-glucose + Isotetradecanoyllipoteichoic acid (n=24), linked, unsubstituted <=> 24 UDP + Isotetradecanoyllipoteichoic acid (n=24), linked, glucose substituted  (cytosol)
   Genes: 1590_._368_._peg_._1671 or 1590_._368_._peg_._1677 or 1590_._368_._peg_._1678 or 1590_._368_._peg_._1679

228. CDP-diacylglycerol synthetase (n-C18:1), EC 2.7.7.41
   CTP + 1,2-dioctadec-11-enoyl-sn-glycerol 3-phosphate <=> PPi + H+ + CDP-1,2-dioctadec-11-enoylglycerol  (cytosol)
   Genes: 1590_._368_._peg_._1487

229. rxn06750, EC 2.4.99.8
   CMP-N-acetylneuraminate + GM2 <=> CMP + H+ + GD2  (cytosol)
   Genes: 1590_._368_._peg_._321

230. CDP-diacylglycerol synthetase (n-C16:0), EC 2.7.7.41
   CTP + 1,2-dihexadecanoyl-sn-glycerol 3-phosphate <=> PPi + H+ + CDP-1,2-dihexadecanoylglycerol  (cytosol)
   Genes: 1590_._368_._peg_._1487

231. PPTT, EC 2.5.1.-, 2.5.1.33
   Isopentenyldiphosphate + pendp => PPi + H+ + all-trans-Hexaprenyl diphosphate  (cytosol)
   Genes: (1590_._368_._peg_._1956 or 1590_._368_._peg_._571) or 1590_._368_._peg_._572

232. trans-hexaprenyltranstransferase, EC 2.5.1.-, 2.5.1.30
   Isopentenyldiphosphate + all-trans-Hexaprenyl diphosphate => PPi + H+ + all-trans-Heptaprenyl diphosphate  (cytosol)
   Genes: (1590_._368_._peg_._1956 or 1590_._368_._peg_._571) and 1590_._368_._peg_._572

233. rxn12008, EC 2.5.1.-
   Isopentenyldiphosphate + all-trans-Heptaprenyl diphosphate => PPi + H+ + Farnesylfarnesylgeraniol  (cytosol)

234. 4-methyl-trans-pent-2-enoyl-ACP:NAD+ oxidoreductase (A-specific), EC 1.3.1.0
   NADH + H+ + 4-methyl-trans-pent-2-enoyl-ACP => NAD + 4-methyl-pentanoyl-ACP  (cytosol)
   Genes: 1590_._368_._peg_._391

235. 4-methyl-pentanoyl-ACP:malonyl-[acyl-carrier-protein] C-acyltransferase (decarboxylating), EC 2.3.1.0
   Malonyl-acyl-carrierprotein- + 4-methyl-pentanoyl-ACP => CO2 + ACP + 6-methyl-3-oxo-heptanoyl-ACP  (cytosol)
   Genes: (1590_._368_._peg_._1370 or 1590_._368_._peg_._381) and 1590_._368_._peg_._385

236. 12-methyl-trans-tridec-2-enoyl-ACP:NAD+ oxidoreductase (A-specific), EC 1.3.1.0
   NADH + H+ + 12-methyl-trans-tridec-2-enoyl-ACP => NAD + 12-methyl-tridecanoyl-ACP  (cytosol)
   Genes: 1590_._368_._peg_._391

237. 12-methyl-tridecanoyl-ACP:malonyl-[acyl-carrier-protein] C-acyltransferase (decarboxylating), EC 2.3.1.0
   Malonyl-acyl-carrierprotein- + 12-methyl-tridecanoyl-ACP => CO2 + ACP + 14-methyl-3-oxo-pentadecanoyl-ACP  (cytosol)
   Genes: (1590_._368_._peg_._1370 or 1590_._368_._peg_._381) and 1590_._368_._peg_._385

238. [Protein]-L-serine epimerase, EC 5.1.1.16
   Protein serine <=> [Protein]-D-serine  (cytosol)
   Genes: 1590_._368_._peg_._2421

239. ADP:D-ribose-5-phosphate adenylyltransferase, EC 2.7.7.35
   ADP + ribose-5-phosphate <=> Phosphate + ADPribose  (cytosol)
   Genes: 1590_._368_._peg_._1187 or 1590_._368_._peg_._2004

240. CMP-N-acetylneuraminate:alpha-N-acetylneuraminyl-2,3-beta-D-galactoside alpha-2,8-N-acetylneuraminyltransferase, EC 2.4.99.8
   CMP-N-acetylneuraminate + alpha-N-Acetylneuraminyl-2,3-beta-D-galactosyl-R <=> CMP + H+ + alpha-N-Acetylneuraminyl-2,8-alpha-N-acetylneuraminyl-2,3-beta-D- galactosyl-R  (cytosol)
   Genes: 1590_._368_._peg_._321

241. isohexadecanoyl-lipoteichoic acid synthesis (n=24), linked, glucose substituted, EC 2.4.1.52
   24 UDP-glucose + Isohexadecanoyllipoteichoic acid (n=24), linked, unsubstituted <=> 24 UDP + Isohexadecanoyllipoteichoic acid (n=24), linked, glucose substituted  (cytosol)
   Genes: 1590_._368_._peg_._1671 or 1590_._368_._peg_._1677 or 1590_._368_._peg_._1678 or 1590_._368_._peg_._1679

242. Lysolecithin 2,3-acylmutase, EC 5.4.1.1
   3-Lysolecithin <=> 2-Lysolecithin  (cytosol)
   Genes: 1590_._368_._peg_._133

243. ADP:alpha-D-aldose-1-phosphate adenylyltransferase, EC 2.7.7.36
   ADP + beta-L-Aldose 1-phosphate <=> Phosphate + H+ + ADP-aldose  (cytosol)
   Genes: 1590_._368_._peg_._1728

244. isopentadecanoyl-phosphatidate cytidylyltransferase, EC 2.7.7.41
   CTP + 1,2-diisopentadecanoyl-sn-glycerol 3-phosphate <=> PPi + H+ + CDP-1,2-diisopentadecanoylglycerol  (cytosol)
   Genes: 1590_._368_._peg_._1487

245. Dihydrolipoamide:NAD+ oxidoreductase, EC 1.8.1.4
   NAD + Dihydrolipoamide <=> NADH + H+ + Lipoamide  (cytosol)
   Genes: 1590_._368_._peg_._2706

246. 6-phospho-beta-D-glucosyl-(1->4)-D-glucose 6-phosphoglucohydrolase, EC 3.2.1.86
   H2O + cellobiose 6-phoshate => D-Glucose + D-glucose-6-phosphate  (cytosol)
   Genes: (1590_._368_._peg_._1028 or 1590_._368_._peg_._1656 or 1590_._368_._peg_._1657 or 1590_._368_._peg_._1660 or 1590_._368_._peg_._1747 or 1590_._368_._peg_._2559 or 1590_._368_._peg_._3168 or 1590_._368_._peg_._630 or 1590_._368_._peg_._631) or (1590_._368_._peg_._1028 or 1590_._368_._peg_._1656 or 1590_._368_._peg_._1657 or 1590_._368_._peg_._1660 or 1590_._368_._peg_._1747 or 1590_._368_._peg_._2559 or 1590_._368_._peg_._3168 or 1590_._368_._peg_._630 or 1590_._368_._peg_._631)

247. 8-methyl-trans-non-2-enoyl-ACP:NAD+ oxidoreductase (A-specific), EC 1.3.1.0
   NADH + H+ + 8-methyl-trans-non-2-enoyl-ACP => NAD + 8-methyl-nonanoyl-ACP  (cytosol)
   Genes: 1590_._368_._peg_._391

248. 8-methyl-nonanoyl-ACP:malonyl-[acyl-carrier-protein] C-acyltransferase (decarboxylating), EC 2.3.1.0
   Malonyl-acyl-carrierprotein- + 8-methyl-nonanoyl-ACP => CO2 + ACP + 10-methyl-3-oxo-undecanoyl-ACP  (cytosol)
   Genes: (1590_._368_._peg_._1370 or 1590_._368_._peg_._381) and 1590_._368_._peg_._385

249. Undecaprenyl-diphospho-N-acetylmuramoyl-(N-acetylglucosamine)-, EC 6.3.1.2
   ATP + NH3 + Undecaprenyl-diphospho-N-acetylmuramoyl--N-acetylglucosamine-L-ala-D-glu-meso-2-6-diaminopimeloyl-D-ala-D-ala => ADP + Phosphate + H+ + Undecaprenyl-diphospho-N-acetylmuramoyl-(N-acetylglucosamine)-L-alanyl-D-glutaminyl-meso-2,6-diaminopimeloyl-D-alanyl-D-alanine  (cytosol)
   Genes: 1590_._368_._peg_._302

250. adenylate kinase (Inorganic triphosphate)
   AMP + Triphosphate <=> ADP + PPi  (cytosol)
   Genes: 1590_._368_._peg_._565

251. rxn04133
   H2O + 5-Hydroxyisourate => CO2 + H+ + Allantoin  (cytosol)

252. Acetamide amidohydrolase, EC 3.5.1.4
   H2O + Acetamide => NH3 + Acetate  (cytosol)
   Genes: 1590_._368_._peg_._3175

253. hydrogen peroxide reductase (thioredoxin), EC 1.11.1.-
   H2O2 + trdrd => 2 H2O + trdox  (cytosol)
   Genes: Thioredoxin or Thioredoxin or Thioredoxin

254. trans-Octodec-2-enoyl-ACP:NAD+ oxidoreductase (A-specific), EC 1.3.1.0
   NADH + H+ + trans-Octodec-2-enoyl-ACP => NAD + Octodecanoyl-ACP  (cytosol)
   Genes: 1590_._368_._peg_._391

255. rxn06759, EC 2.4.99.8
   CMP-N-acetylneuraminate + GM1 <=> CMP + H+ + GD1b  (cytosol)
   Genes: 1590_._368_._peg_._321

256. CDP-diacylglycerol synthetase (n-C14:0), EC 2.7.7.41
   CTP + 1,2-ditetradecanoyl-sn-glycerol 3-phosphate <=> PPi + H+ + CDP-1,2-ditetradecanoylglycerol  (cytosol)
   Genes: 1590_._368_._peg_._1487

257. 2-dehydropantoate formaldehyde-lyase (3-methyl-2-oxobutanoate-forming), EC 2.1.2.11, 4.1.2.12
   2-Dehydropantoate <=> Formaldehyde + 3-Methyl-2-oxobutanoate  (cytosol)
   Genes: 1590_._368_._peg_._683

258. formaldehyde:NAD+ oxidoreductase (mycothiol-formylating), EC 1.2.1.-, 1.2.1.66
   NAD + Formaldehyde + Mycothiol <=> NADH + H+ + S-Formylmycothiol  (cytosol)
   Genes: 1590_._368_._peg_._2186

259. rxn11584, EC 3.1.8.1
   H2O + Aryl dialkyl phosphate <=> H+ + Phenol + Dialkyl phosphate  (cytosol)
   Genes: 1590_._368_._peg_._32

260. CDP-glycerol:poly(glycerophosphate) glycerophosphotransferase, EC 2.7.8.12
   45 CDPglycerol + N-Acetyl-beta-D-mannosaminyl-1,4-N-acetyl-D- glucosaminyldiphosphoundecaprenol => 45 CMP + 45 H+ + Prenol-45n teichoic acid  (cytosol)

261. Poly(glycerol-phosphate) alpha-glucosyltransferase, EC 2.4.1.52
   45 UDP-glucose + Prenol-45n teichoic acid <=> 45 UDP + Prenol-45n teichoic acid-glucose substituted  (cytosol)
   Genes: 1590_._368_._peg_._1671 or 1590_._368_._peg_._1677 or 1590_._368_._peg_._1678 or 1590_._368_._peg_._1679

262. D-alanine-poly(phosphoribitol) ligase, EC 6.1.1.13
   45 ATP + 45 D-Alanine + Prenol-45n teichoic acid => 45 PPi + 45 AMP + 90 H+ + Prenol-45n teichoic acid-alanine substituted  (cytosol)
   Genes: 1590_._368_._peg_._1514 and 1590_._368_._peg_._1515 and 1590_._368_._peg_._1517

263. Lysophospholipase L1 (2-acylglycerophosphoglycerol, n-C18:0) (periplasm), EC 3.1.1.5
   H+ + ocdca + Glycerophosphoglycerol => H2O + 1-Acyl-sn-glycero-3-phosphoglycerol octadecanoyl  (cytosol)

264. Phospholipase A2 (phosphatidylglycerol, n-C18:0) (periplasm), EC 3.1.1.4
   H+ + ocdca + 1-Acyl-sn-glycero-3-phosphoglycerol octadecanoyl => H2O + Phosphatidylglycerol dioctadecanoyl  (cytosol)

265. stearoyl-cardiolipin synthase
   2 Phosphatidylglycerol dioctadecanoyl => Glycerol + Stearoylcardiolipin (B. subtilis)  (cytosol)

266. 2-octaprenylphenol hydroxylase
   O2 + 2 2-Octaprenylphenol => 2 2-Octaprenyl-6-hydroxyphenol  (cytosol)

267. Lysophospholipase L2 (2-acylglycerophosphoethanolamine, n-C18:0), EC 3.1.1.5
   H+ + Glycerophosphoethanolamine + ocdca => H2O + 2-Acyl-sn-glycero-3-phosphoethanolamine (n-C18:0)  (cytosol)

268. Phospholipase A1 (phosphatidylethanolamine, n-C18:0) (periplasm), EC 3.1.1.32
   H+ + ocdca + 2-Acyl-sn-glycero-3-phosphoethanolamine (n-C18:0) => H2O + phosphatidylethanolamine dioctadecanoyl  (cytosol)

269. 2-octaprenyl-6-methoxyphenol hydroxylase
   O2 + 2-Octaprenyl-6-methoxyphenol => H2O + 2-Octaprenyl-6-methoxy-1,4-benzoquinone  (cytosol)

270. Adenosine 3',5'-bisphosphate 3'-phosphohydrolase, EC 3.1.3.7
   H2O + Adenosine 3-5-bisphosphate => Phosphate + AMP  (cytosol)

271. TECA4S
   H2O + 30 UDP-glucose + 30 UDP-N-acetyl-D-galactosamine => 30 UDP + 30 H+ + 30 UMP + tcam  (cytosol)

272. Methyltransferase, EC 2.1.1.-
   S-Adenosyl-L-methionine + Tetrahydropteroyltri-L-glutamate => S-Adenosyl-homocysteine + H+ + 5-Methyltetrahydropteroyltri-L-glutamate  (cytosol)
   Genes: 1590_._368_._peg_._1726 or 1590_._368_._peg_._2080

273. S-Adenosyl-L-methionine:unsaturated-phospholipid methyltransferase (methenylating), EC 2.1.1.16
   S-Adenosyl-L-methionine + Phospholipid olefinic fatty acid <=> S-Adenosyl-homocysteine + H+ + Phospholipid methylene fatty acid  (cytosol)
   Genes: 1590_._368_._peg_._1876

274. S-adenosylmethione:2-demthylmenaquinone methyltransferase (menaquinone 7)
   S-Adenosyl-homocysteine + H+ + Menaquinone 7 => S-Adenosyl-L-methionine + 2dmmq7  (cytosol)

275. 1,4-dihydroxy-2-naphthoate octaprenyltransferase
   NADH + CO2 + PPi + H+ + 2dmmq7 => NAD + 1-4-Dihydroxy-2-naphthoate + all-trans-Heptaprenyl diphosphate  (cytosol)

276. ADP:alpha-D-aldose-1-phosphate adenylyltransferase, EC 2.7.7.36
   ADP + Glucose-1-phosphate <=> Phosphate + ADPglucose  (cytosol)
   Genes: 1590_._368_._peg_._1728

277. glycogen synthase (ADPGlc), EC 2.4.1.21
   ADPglucose + glycogen(n-1) <=> ADP + Glycogen  (cytosol)
   Genes: 1590_._368_._peg_._827

278. 1,4-alpha-glucan-branching enzyme
   Phosphate + Glycogen <=> Glucose-1-phosphate + glycogen(n-1)  (cytosol)
   Genes: 1590_._368_._peg_._828

279. biotin-carboxyl-carrier-protein:carbon-dioxide ligase (ADP-forming), EC 6.3.4.14
   ATP + H2CO3 + Holo-[carboxylase] <=> ADP + Phosphate + H+ + Carboxybiotin-carboxyl-carrier protein  (cytosol)
   Genes: (1590_._368_._peg_._1368 or 1590_._368_._peg_._388) and (1590_._368_._peg_._164 or 1590_._368_._peg_._3253)

280. Acetyl-CoA:carbon-dioxide ligase (ADP-forming), EC 6.4.1.2
   Acetyl-CoA + Carboxybiotin-carboxyl-carrier protein => Malonyl-CoA + Holo-[carboxylase]  (cytosol)
   Genes: (1590_._368_._peg_._1366 or 1590_._368_._peg_._390) and (1590_._368_._peg_._1367 or 1590_._368_._peg_._389)